One subsystem of sMtb_sbml_2 (erolkavvas/iEK1011_materials), a genome-scale metabolic model of Mycobacterium tuberculosis H37Rv: 10 reactions and 12 genes.

1. R01717, EC 5.4.4.2
   Chorismate <-> Isochorismate  (cytoplasm)
   Genes: entC [Rv3215] or mbtI [Rv2386c]

2. R06602, EC 4.2.99.21
   Isochorismate -> Pyruvate + Salicylate  (cytoplasm)
   Genes: mbtI [Rv2386c]

3. MBTA2
   H+ + NADH + Acetoacetate + L-Threonine + Salicylate + N6-Hydroxy-L-lysine + N6-Hydroxy-L-lysine coupled to octadecanoyl group -> 6 H2O + NAD+ + Mycobactin with octadecanoyl group  (cytoplasm)
   Genes: mbtA [Rv2384] and mbtB [Rv2383c] and mbtC [Rv2382c] and mbtD [Rv2381c] and mbtE [Rv2380c] and mbtF [Rv2379c] and Rv2377c

4. MBTA3
   H+ + NADH + Acetoacetate + L-Threonine + Salicylate + N6-Hydroxy-L-lysine + N6-Hydroxy-L-lysine coupled to malonyl group -> 6 H2O + NAD+ + Mycobactin with malonyl group  (cytoplasm)
   Genes: mbtA [Rv2384] and mbtB [Rv2383c] and mbtC [Rv2382c] and mbtD [Rv2381c] and mbtE [Rv2380c] and mbtF [Rv2379c] and Rv2377c

5. MBTA1
   H+ + NADH + Acetoacetate + L-Threonine + Salicylate + N6-Hydroxy-L-lysine coupled to octadecenoyl group + N6-Hydroxy-L-lysine -> 6 H2O + NAD+ + Mycobactin with octadecenoyl group  (cytoplasm)
   Genes: mbtA [Rv2384] and mbtB [Rv2383c] and mbtC [Rv2382c] and mbtD [Rv2381c] and mbtE [Rv2380c] and mbtF [Rv2379c] and Rv2377c

6. MBTN
   FAD + Octadecanoyl-[acyl-carrier protein] -> (2E)-Octadecenoyl-[acp] + FADH2  (cytoplasm)
   Genes: mbtN [Rv1346]

7. MBTK1
   N6-Hydroxy-L-lysine + (2E)-Octadecenoyl-[acp] -> Acyl-carrier protein + N6-Hydroxy-L-lysine coupled to octadecenoyl group  (cytoplasm)
   Genes: mbtK [Rv1347c]

8. R00448, EC 1.14.13.59
   H+ + NADPH + Oxygen + L-Lysine <-> H2O + NADP+ + N6-Hydroxy-L-lysine  (cytoplasm)
   Genes: mbtG [Rv2378c]

9. MBTK2
   Octadecanoyl-[acyl-carrier protein] + N6-Hydroxy-L-lysine -> Acyl-carrier protein + N6-Hydroxy-L-lysine coupled to octadecanoyl group  (cytoplasm)
   Genes: mbtK [Rv1347c]

10. MBTK3
   Malonyl-[acyl-carrier protein] + N6-Hydroxy-L-lysine -> Acyl-carrier protein + N6-Hydroxy-L-lysine coupled to malonyl group  (cytoplasm)
   Genes: mbtK [Rv1347c]

Subsystem: Mycobactin biosynthesis